Arginine biosynthesis - Staphylococcus aureus subsp. aureus TCH60
KEGG pathway suq00220
Organism: Staphylococcus aureus subsp. aureus TCH60 (Prokaryotes > Bacteria > Bacilli > Staphylococcus)
Genes are placed on KEGG's reference pathway by orthology. The organism may not use every step.
Class: Metabolism > Amino acid metabolism

## Arginine biosynthesis, ornithine => arginine (module M00844, complete in this genome)
1) Carbamoyl phosphate + L-Ornithine => L-Citrulline. Carbamoyl phosphate + L-Ornithine <=> Orthophosphate + L-Citrulline (R01398, EC 2.1.3.3). Catalysed by ornithine carbamoyltransferase: argF (HMPREF0772_12065), argF (HMPREF0772_10554).
2) L-Citrulline + L-Aspartate => N-(L-Arginino)succinate. ATP + L-Citrulline + L-Aspartate <=> AMP + Diphosphate + N-(L-Arginino)succinate (R01954, EC 6.3.4.5). Catalysed by argininosuccinate synthase: argG (HMPREF0772_12285).
3) N-(L-Arginino)succinate => L-Arginine + Fumarate. N-(L-Arginino)succinate <=> Fumarate + L-Arginine (R01086, EC 4.3.2.1). Catalysed by argininosuccinate lyase: argH (HMPREF0772_12286).

## Ornithine-ammonia cycle (module M00978, partly present)
1) Ammonia => L-Glutamine. ATP + L-Glutamate + Ammonia <=> ADP + Orthophosphate + L-Glutamine (R00253, EC 6.3.1.2). Catalysed by glutamine synthetase: glnA (HMPREF0772_11917).
2) L-Glutamine => Carbamoyl phosphate. 2 ATP + L-Glutamine + HCO3- + H2O <=> 2 ADP + Orthophosphate + L-Glutamate + Carbamoyl phosphate (R00575, EC 6.3.5.5). Catalysed by carbamoyl-phosphate synthase large subunit: carB (HMPREF0772_12029); carbamoyl-phosphate synthase small subunit: carA (HMPREF0772_12030).
3) Carbamoyl phosphate => L-Citrulline. Reaction R01398 (argF), as in step 1 of module M00844.
4) L-Citrulline => N-(L-Arginino)succinate. Reaction R01954 (argG), as in step 2 of module M00844.
5) N-(L-Arginino)succinate => L-Arginine. Reaction R01086 (argH), as in step 3 of module M00844.
6) L-Arginine => CO2 + Ammonia. Reaction R13308. No gene is listed for this step.

## Ornithine biosynthesis, glutamate => ornithine (module M00028, partly present)
1) L-Glutamate => N-Acetyl-L-glutamate. Acetyl-CoA + L-Glutamate <=> CoA + N-Acetyl-L-glutamate (R00259, EC 2.3.1.1). Catalysed by glutamate N-acetyltransferase / amino-acid N-acetyltransferase: argJ (HMPREF0772_10316).
2) N-Acetyl-L-glutamate => N-Acetyl-L-glutamate 5-phosphate. ATP + N-Acetyl-L-glutamate <=> ADP + N-Acetyl-L-glutamate 5-phosphate (R02649, EC 2.7.2.8). Catalysed by acetylglutamate kinase: argB (HMPREF0772_10317).
3) N-Acetyl-L-glutamate 5-phosphate => N-Acetyl-L-glutamate 5-semialdehyde. N-Acetyl-L-glutamate 5-semialdehyde + Orthophosphate + NADP+ <=> N-Acetyl-L-glutamate 5-phosphate + NADPH + H+ (R03443, EC 1.2.1.38). Catalysed by N-acetyl-gamma-glutamyl-phosphate reductase: argC (HMPREF0772_10315).
4) N-Acetyl-L-glutamate 5-semialdehyde => N-Acetylornithine. Reaction R02283. No gene is listed for this step.
5) N-Acetylornithine <=> L-Ornithine. N-Acetylornithine + L-Glutamate <=> L-Ornithine + N-Acetyl-L-glutamate (R02282, EC 2.3.1.35). Catalysed by glutamate N-acetyltransferase / amino-acid N-acetyltransferase: argJ.

## Further reactions
- L-Arginine => L-Ornithine + Urea. L-Arginine + H2O <=> L-Ornithine + Urea (R00551, EC 3.5.3.1). Catalysed by arginase: rocF (HMPREF0772_11028).
- L-Glutamate <=> Ammonia. L-Glutamate + NAD+ + H2O <=> 2-Oxoglutarate + Ammonia + NADH + H+ (R00243, EC 1.4.1.2). Catalysed by glutamate dehydrogenase: HMPREF0772_12288.
- Ammonia <=> Carbamoyl phosphate. ATP + Ammonia + HCO3- <=> ADP + Carbamoyl phosphate + H2O (R00150, EC 2.7.2.2). Catalysed by carbamate kinase: arcC (HMPREF0772_12064), HMPREF0772_10556.
- L-Arginine <=> L-Citrulline. L-Arginine + H2O <=> L-Citrulline + Ammonia (R00552, EC 3.5.3.6). Catalysed by arginine deiminase: arcA (HMPREF0772_10553).
- L-Arginine <=> L-Citrulline. 2 L-Arginine + 3 Reduced flavodoxin + 4 Oxygen <=> 2 L-Citrulline + 2 Nitric oxide + 3 Oxidized flavodoxin + 4 H2O (R11711, EC 1.14.14.47). Catalysed by nitric-oxide synthase, bacterial: HMPREF0772_11227.
- L-Glutamine => Ammonia. L-Glutamine + H2O <=> L-Glutamate + Ammonia (R00256, EC 3.5.1.2, 6.3.5.5). Catalysed by carbamoyl-phosphate synthase large subunit: carB; carbamoyl-phosphate synthase small subunit: carA; phosphoribosylformylglycinamidine synthase subunit PurQ / glutaminase: purQ (HMPREF0772_12165).
- Urea => Ammonia + HCO3-. Urea + 2 H2O <=> HCO3- + 2 Ammonia (R13420, EC 3.5.1.5). Catalysed by urease subunit alpha: ureC (HMPREF0772_10908); urease subunit beta: ureB (HMPREF0772_10909); urease subunit gamma: ureA (HMPREF0772_10910).

## Compounds on the reference map, across all species
CO2; Ammonia; L-Glutamate; 2-Oxoglutarate; L-Aspartate; L-Arginine; L-Glutamine; L-Ornithine; Urea; Fumarate; Carbamoyl phosphate; L-Citrulline; N-Acetylornithine; N-Acetyl-L-glutamate; Urea-1-carboxylate; N-Acetyl-L-glutamate 5-semialdehyde; N-(L-Arginino)succinate; N-Acetyl-L-glutamate 5-phosphate; N-Acetyl-L-citrulline; LysW-L-glutamate; LysW-L-glutamyl 5-phosphate; LysW-L-glutamate 5-semialdehyde; LysW-L-ornithine

## Modules complete in this genome
- Arginine biosynthesis, ornithine => arginine (M00844)

## Related pathways
- Citrate cycle (TCA cycle); Pyrimidine metabolism; Alanine, aspartate and glutamate metabolism; Arginine and proline metabolism; D-Amino acid metabolism; Nitrogen metabolism
